B_wexlerae (DriesClose/Validation-PaRMMoSaHN): UDP-alpha-D-galactose biosynthesis
Organism: an organism or community that the file does not name
3 reactions and 1 gene.

reaction | equation | compartment | EC | gene rule | PMID
rxn00214_c0: UDPglucose 4-epimerase | UDP-glucose <-> UDP-galactose | cytosol | 5.1.3.2 | KMAKEL_04515 | -
rxn00295_c0: UDP-N-acetyl-D-glucosamine 4-epimerase | UDP-N-acetylglucosamine <-> UDP-N-acetyl-D-galactosamine | cytosol | 5.1.3.7 | KMAKEL_04515 | -
rxn02138_c0: dTDPglucose 4-epimerase | dTDPglucose <-> dTDP-galactose | cytosol | 5.1.3.2 | KMAKEL_04515 | -